L-lysine degradation X in an organism or community that the file does not name
Subsystem of C_beijerinckii_791 (DriesClose/Validation-PaRMMoSaHN), a genome-scale metabolic model of an organism or community that the file does not name. It holds 8 reactions and 9 genes.

1. L-lysine carboxy-lyase (cadaverine-forming) (rxn00322_c0), EC 4.1.1.18
   H+ + L-Lysine -> CO2 + Cadaverine  (cytosol)

2. 3-aminopropanal:NAD+ oxidoreductase (rxn00653_c0), EC 1.2.1.5
   2 H+ + NADH + beta-Alanine <-> H2O + NAD + 3-Aminopropanal  (cytosol)
   Genes: HFBJIN_04055 or HFBJIN_10130 or HFBJIN_11770 or HFBJIN_13430 or HFBJIN_25270

3. putrescine:2-oxoglutarate aminotransferase (rxn00856_c0), EC 2.6.1.82
   2-Oxoglutarate + Putrescine -> L-Glutamate + 4-Aminobutanal  (cytosol)
   Genes: HFBJIN_10025 or HFBJIN_22345 or HFBJIN_22985 or HFBJIN_25260

4. 5-Aminopentanoate:2-oxoglutarate aminotransferase (rxn01631_c0), EC 2.6.1.48
   2-Oxoglutarate + 5-Aminopentanoate <-> L-Glutamate + 5-Oxopentanoate  (cytosol)
   Genes: HFBJIN_10025 or HFBJIN_22345 or HFBJIN_22985 or HFBJIN_25260

5. glutarate-semialdehyde:NAD+ oxidoreductase (rxn01729_c0), EC 1.2.1.20
   H2O + NAD + 5-Oxopentanoate <-> 2 H+ + NADH + Glutarate  (cytosol)
   Genes: HFBJIN_04055 or HFBJIN_10130 or HFBJIN_11770 or HFBJIN_13430 or HFBJIN_25270

6. 4-aminobutanal:NAD+ 1-oxidoreductase (rxn01851_c0), EC 1.2.1.19, 1.5.1.35
   H2O + NAD + 4-Aminobutanal -> 2 H+ + NADH + GABA  (cytosol)
   Genes: HFBJIN_04055 or HFBJIN_10130 or HFBJIN_11770 or HFBJIN_13430 or HFBJIN_25270

7. rxn05118 (rxn05118_c0), EC 2.6.1.82
   4-Aminobutanal <-> H2O + 1-Pyrroline  (cytosol)
   Genes: HFBJIN_10025 or HFBJIN_22345 or HFBJIN_22985 or HFBJIN_25260

8. 1-pyrroline dehydrogenase (rxn13788_c0), EC 1.2.1.19, 1.5.1.35
   2 H2O + NAD + 1-Pyrroline -> 2 H+ + NADH + GABA  (cytosol)
   Genes: HFBJIN_04055 or HFBJIN_11770 or HFBJIN_13430 or HFBJIN_25270